Styrene degradation - Labrenzia sp. VG12
KEGG pathway labr00643
Organism: Labrenzia sp. VG12 (Prokaryotes > Bacteria > Alphaproteobacteria > Labrenzia)
Genes are placed on KEGG's reference pathway by orthology. The organism may not use every step.
Class: Metabolism > Xenobiotics biodegradation and metabolism

## Reactions
  Homogentisate => 4-Maleylacetoacetate. Homogentisate + Oxygen <=> 4-Maleylacetoacetate (R02519, EC 1.13.11.5). Catalysed by homogentisate 1,2-dioxygenase: CHH27_00440.
  4-Maleylacetoacetate <=> 4-Fumarylacetoacetate (R03181, EC 5.2.1.2). Catalysed by maleylacetoacetate isomerase: maiA (CHH27_20390).
  4-Fumarylacetoacetate => Fumarate + Acetoacetate. Acetoacetate + Fumarate <=> 4-Fumarylacetoacetate + H2O (R01364, EC 3.7.1.2). Catalysed by fumarylacetoacetate (FAA) hydrolase: CHH27_00450.
  Lactoyl-CoA => (S)-Lactate. Lactoyl-CoA + Acetate <=> (S)-Lactate + Acetyl-CoA (R05508, EC 2.8.3.1). Catalysed by propionate CoA-transferase: CHH27_00580, CHH27_13620.
  Acrylonitrile => Acrylamide. Acrylamide <=> Acrylonitrile + H2O (R05379, EC 4.2.1.84). Catalysed by nitrile hydratase subunit alpha: nthA (CHH27_01070); nitrile hydratase subunit beta: nthB (CHH27_01065).
  Phenylacetonitrile => 2-Phenylacetamide. Phenylacetonitrile + H2O <=> 2-Phenylacetamide (R07854, EC 4.2.1.84). Catalysed by nitrile hydratase subunit alpha: nthA; nitrile hydratase subunit beta: nthB.
